Path2Models BMID000000141665: Folate biosynthesis
Organism: Anaplasma marginale (strain St. Maries)
11 reactions and 5 genes.
The model assigns no subsystems; reactions are grouped by the KEGG pathway of their KEGG reaction, so a group may be only a fragment of its pathway. Arrows are two-way because the pipeline did not curate directions.

reaction | equation | compartment | EC | gene rule | PMID
MNXR32670_i: 7,8-dihydropteroate:L-glutamate ligase (ADP-forming) | H(+) + dihydrofolate(2-) + ADP + phosphate ⇌ ATP + L-glutamate + 7,8-dihydropteroate | intracellular | 6.3.2.12, 6.3.2.17 | AM699 | -
MNXR55231_i: 2-amino-4-hydroxy-6-hydroxymethyl-7,8-dihydropteridine-diphosphate:4-aminobenzoate 2-amino-4-hydroxydihydropteridine-6-methenyltransferase | 2-Amino-4-hydroxy-6-hydroxymethyl-7,8-dihydropteridine diphosphate + 4-aminobenzoate ⇌ diphosphate(3-) + 7,8-dihydropteroate | intracellular | 2.5.1.15 | AM931 | -
MNXR1587_i: 2-amino-4-hydroxy-6-hydroxymethyl-7,8-dihydropteridine:4-aminobenzoate 2-amino-4-hydroxydihydropteridine-6-methenyltransferase | H2O + 7,8-dihydropteroate ⇌ 4-aminobenzoate + 2-amino-6-(hydroxymethyl)-7,8-dihydropteridin-4-ol | intracellular | 2.5.1.15 | AM931 | -
MNXR55638_i: ATP:2-amino-4-hydroxy-6-hydroxymethyl-7,8-dihydropteridine 6'-pyrophosphotransferase | H(+) + 2-Amino-4-hydroxy-6-hydroxymethyl-7,8-dihydropteridine diphosphate + AMP ⇌ ATP + 2-amino-6-(hydroxymethyl)-7,8-dihydropteridin-4-ol | intracellular | 2.7.6.3 | AM975 | -
MNXR1567_i: 2-amino-4-hydroxy-6-(D-erythro-1,2,3-trihydroxypropyl)-7,8-dihydropteridine glycolaldehyde-lyase | 7,8-dihydroneopterin ⇌ glycolaldehyde + 2-amino-6-(hydroxymethyl)-7,8-dihydropteridin-4-ol | intracellular | 4.1.2.25 | AM563 | -
MNXR36005_i: Tetrahydrofolyl-[Glu](n):L-glutamate gamma-ligase (ADP-forming) | Tetrahydrofolyl-[Glu](n) + ATP + L-glutamate ⇌ Tetrahydrofolyl-[Glu](n) + ADP + phosphate | intracellular | 6.3.2.17 | AM699 | -
MNXR55940_i: Tetrahydrofolate:L-glutamate gamma-ligase (ADP-forming) | ATP + (6S)-5,6,7,8-tetrahydrofolate + L-glutamate ⇌ a tetrahydrofolate-glutamate + ADP + phosphate | intracellular | 6.3.2.17 | AM699 | -
MNXR59688_i: 2-Amino-4-hydroxy-6-(erythro-1,2,3-trihydroxypropyl) dihydropteridine triphosphate hydrolase | H(+) + H2O + 7,8-dihydroneopterin 3'-triphosphate(4-) ⇌ 2,5-Diamino-6-(5'-triphosphoryl-3',4'-trihydroxy-2'-oxopentyl)- amino-4-oxopyrimidine | intracellular | 3.5.4.16 | AM619 | -
MNXR59765_i: 2,5-Diaminopyrimidine nucleoside triphosphate mutase | H(+) + triaminopyrimidine triphosphate ⇌ 2,5-Diamino-6-(5'-triphosphoryl-3',4'-trihydroxy-2'-oxopentyl)- amino-4-oxopyrimidine | intracellular | 3.5.4.16 | AM619 | -
MNXR59148_i: GTP 8,9-hydrolase | H(+) + H2O + GTP ⇌ Formamidopyrimidine nucleoside triphosphate | intracellular | 3.5.4.16 | AM619 | -
MNXR59764_i: formamidopyrimidine nucleoside triphosphate amidohydrolase | H2O + Formamidopyrimidine nucleoside triphosphate ⇌ 2 H(+) + formate + triaminopyrimidine triphosphate | intracellular | 3.5.4.16 | AM619 | -